Lactobacillus paracasei strain 1316.rep2_LPAR (Tjmoutinho/Lactobacillus): Streptomycin biosynthesis
Organism: Lacticaseibacillus paracasei
4 reactions and 5 genes.
The model file names no subsystems; reactions are grouped by the subsystem or pathway that their identifiers have in BiGG, VMH, KEGG or MetaCyc, so a group may be only a fragment of its pathway.

reaction | equation | compartment | EC | gene rule | PMID
dTDPglucose 4,6-hydro-lyase | dTDPglucose → H2O + dTDP-4-oxo-6-deoxy-D-glucose | cytosol | 4.2.1.46 | 1597_._18_._peg_._2775 or 1597_._18_._peg_._654 | -
1D-myo-Inositol 3-phosphate phosphohydrolase | H2O + Inositol 3-phosphate → Phosphate + L-Inositol | cytosol | 3.1.3.25 | 1597_._18_._peg_._174 | -
ATP:streptomycin 6-phosphotransferase | ATP + Streptomycin ⇌ ADP + Streptomycin 6-phosphate | cytosol | 2.7.1.72 | 1597_._18_._peg_._2367 | -
ATP:D-glucose 6-phosphotransferase | ATP + D-Glucose ⇌ ADP + H+ + D-glucose-6-phosphate | cytosol | 2.7.1.1, 2.7.1.2 | 1597_._18_._peg_._1888 | -

Genes: 1597_._18_._peg_._2775, 1597_._18_._peg_._654, 1597_._18_._peg_._174, 1597_._18_._peg_._2367, 1597_._18_._peg_._1888